AGORA2 Enterococcus faecalis T1: Nucleotide salvage pathway
Organism: Enterococcus faecalis T1
4 reactions and 8 genes.

1. Adenine Phosphoribosyltransferase, EC 2.4.2.7, 2.4.2.8
   Adenine + 5-Phospho-alpha-D-ribose 1-diphosphate -> AMP + Diphosphate  (cytosol)
   Genes: EFAG_RS16395 or WP_002357441.1

2. Guanine Phosphoribosyltransferase, EC 2.4.2.22, 2.4.2.7, 2.4.2.8
   Guanine + 5-Phospho-alpha-D-ribose 1-diphosphate -> GMP + Diphosphate  (cytosol)
   Genes: EFAG_RS11820 or WP_002356260.1

3. Hypoxanthine Phosphoribosyltransferase (Hypoxanthine), EC 2.4.2.8
   Hypoxanthine + 5-Phospho-alpha-D-ribose 1-diphosphate -> IMP + Diphosphate  (cytosol)
   Genes: EFAG_RS11820 or WP_002356260.1

4. uracil phosphoribosyltransferase, EC 2.4.2.9
   5-Phospho-alpha-D-ribose 1-diphosphate + uracil -> Diphosphate + UMP  (cytosol)
   Genes: EFAG_RS16235 and (EFAG_RS16235 or EFAG_RS13200 or WP_002355212.1 or WP_002356624.1)

Genes: EFAG_RS16395, WP_002357441.1, EFAG_RS11820, WP_002356260.1, EFAG_RS16235, EFAG_RS13200, WP_002355212.1, WP_002356624.1